Pathway: Bacterial chemotaxis - Zymomonas mobilis subsp. mobilis NCIMB 11163
KEGG pathway zmn02030
Organism: Zymomonas mobilis subsp. mobilis NCIMB 11163 (Prokaryotes > Bacteria > Alphaproteobacteria > Zymomonas)
Genes are placed on KEGG's reference pathway by orthology. The organism may not use every step.
Class: Cellular Processes > Cell motility

Chemotaxis is the process by which cells sense chemical gradients in their environment and then move towards more favorable conditions. In chemotaxis, events at the receptors control autophosphorylation of the CheA histidine kinase, and the phosphohistidine is the substrate for the response regulator CheY, which catalyzes the transfer of the phosphoryl group to a conserved aspartate. The resulting CheY-P can interact with the switch mechanism in the motor. This interaction causes a change in behavior, such as in direction or speed of rotation of flagella.

Interactions and regulation (reference wiring, genes placed by orthology)
- Za10_1111 [cheA] activates Za10_1115 [cheY] and Za10_0413 [cheB]/Za10_0414 [cheB]/Za10_1113 [cheB] by phosphorylation.
- Za10_0413 [cheB]/Za10_0414 [cheB]/Za10_1113 [cheB] activates and inhibits Za10_1109 [mcp] by demethylation.
- Za10_1109 [mcp] activates the complex of Za10_1116 [cheW] + Za10_1111 [cheA].
- Za10_1115 [cheY] acts indirectly on the complex of Za10_0621 [fliN] + Za10_0622 [fliM] + Za10_0628 [fliG].
- Za10_1114 [cheD] activates Za10_1109 [mcp].
- Za10_1112 [cheR] activates and inhibits Za10_1109 [mcp] by methylation.
- Za10_0621 [fliN] inhibits Za10_1115 [cheY] by dephosphorylation.

Genes
- Za10_1112: MCP methyltransferase, CheR-type [K00575; EC 2.1.1.80]
- Za10_0628: flagellar motor switch protein FliG [K02410]
- Za10_0622: flagellar motor switch protein FliM [K02416]
- Za10_0621: flagellar motor switch protein FliN [K02417]
- Za10_1109: methyl-accepting chemotaxis sensory transducer [K03406]
- Za10_1111: CheA signal transduction histidine kinase [K03407; EC 2.7.13.3]
- Za10_1116: purine-binding chemotaxis protein CheW [K03408]
- Za10_1114: CheD, stimulates methylation of MCP protein [K03411; EC 3.5.1.44]
- Za10_0413: putative CheA signal transduction histidine kinase [K03412; EC 3.1.1.61, 3.5.1.44]
- Za10_0414: response regulator receiver modulated CheB methylesterase [K03412; EC 3.1.1.61, 3.5.1.44]
- Za10_1113: response regulator receiver modulated CheB methylesterase [K03412; EC 3.1.1.61, 3.5.1.44]
- Za10_1115: two-component system, chemotaxis family, chemotaxis protein CheY [K03413]
